One subsystem of Generated from BioCyc Pathway/Genome Database (SystemsBioinformatics/pub-data), a genome-scale metabolic model of Lactiplantibacillus plantarum WCFS1: 6 reactions and 7 genes.

- 2 D-alanine + ATP → D-alanyl-D-alanine + phosphate + H+ + ADP in the CCO-CYTOSOL. D-AlanineD-Alanine ligase (ADP-forming) (EC 6.3.2.4), encoded by lp_2345. BIOCYC: DALADALALIG-RXN
- D-alanyl-D-alanine + UDP-N-acetyl-alpha-D-muramoyl-L-alanyl-gamma-D-glutamyl-meso-2,6-diaminopimelate + ATP → UDP-N-acetyl-alpha-D-muramoyl-L-alanyl-gamma-D-glutamyl-meso-2,6-diaminopimeloyl-D-alanyl-D-alanine + phosphate + H+ + ADP in the CCO-CYTOSOL. UDP-N-acetylmuramoyl-L-alanyl-D-glutamyl-meso-2,6- (EC 6.3.2.10), encoded by lp_0518. BIOCYC: UDP-NACMURALGLDAPAALIG-RXN
- L-glutamate → D-glutamate in the CCO-CYTOSOL. L-Glutamate racemase (EC 5.1.1.3), encoded by lp_2268. BIOCYC: GLUTRACE-RXN
- UDP-N-acetyl-alpha-D-muramoyl-L-alanine + D-glutamate + ATP → UDP-N-acetyl-alpha-D-muramoyl-L-alanyl-D-glutamate + phosphate + H+ + ADP in the CCO-CYTOSOL. UDP-N-acetylmuramoyl-L-alanine:D-glutamate ligase(ADP-forming) (EC 6.3.2.9), encoded by lp_2197. BIOCYC: UDP-NACMURALA-GLU-LIG-RXN
- UDP-N-acetyl-alpha-D-muramoyl-L-alanyl-D-glutamate + meso-diaminopimelate + ATP → UDP-N-acetyl-alpha-D-muramoyl-L-alanyl-gamma-D-glutamyl-meso-2,6-diaminopimelate + phosphate + H+ + ADP in the CCO-CYTOSOL. UDP-N-acetylmuramoyl-L-alanyl-D-glutamate:meso-2,6- (EC 6.3.2.13), encoded by (lp_2380) or (lp_0977). BIOCYC: UDP-NACMURALGLDAPLIG-RXN
- L-alanine + UDP-N-acetyl-alpha-D-muramate + ATP → UDP-N-acetyl-alpha-D-muramoyl-L-alanine + phosphate + H+ + ADP in the CCO-CYTOSOL. UDP-N-acetylmuramate:L-alanine ligase (ADP-forming) (EC 6.3.2.8), encoded by lp_1462. BIOCYC: UDP-NACMUR-ALA-LIG-RXN

Subsystem: PWY-6387, PEPTIDOGLYCANSYN-PWY